One subsystem of Path2Models BMID000000142566, a genome-scale metabolic model of Riemerella anatipestifer (strain RA-GD): 4 reactions and 2 genes.
The model assigns no subsystems; reactions are grouped by the KEGG pathway of their KEGG reaction, so a group may be only a fragment of its pathway. Arrows are two-way because the pipeline did not curate directions.

reaction | equation | compartment | EC | gene rule | PMID
protein N6-(octanoyl)lysine:sulfur sulfurtransferase | 2 5'-deoxyadenosine + 2 L-methionine zwitterion + a [lipoyl-carrier protein] N6-lipoyl-L-lysine <=> 2 S-adenosyl-L-methionine + Protein N6-(octanoyl)lysine + 2 a sulfur acceptor | intracellular | 2.8.1.8 | RIA_1721 | -
octanoyl-[acp]:protein N6-octanoyltransferase | apoprotein + octanoyl-[acyl-carrier protein] <=> Protein N6-(octanoyl)lysine + holo-[acyl-carrier protein] | intracellular | 2.3.1.181 | RIA_1997 | -
lipoyl-[acp]:protein N6-lipoyltransferase | holo-[acyl-carrier protein] + a [lipoyl-carrier protein] N6-lipoyl-L-lysine <=> Lipoyl-[acp] + apoprotein | intracellular | 2.3.1.181 | RIA_1997 | -
octanoyl-[acp]:sulfur sulfurtransferase | 2 5'-deoxyadenosine + 2 L-methionine zwitterion + Lipoyl-[acp] <=> 2 S-adenosyl-L-methionine + 2 a sulfur acceptor + octanoyl-[acyl-carrier protein] | intracellular | 2.8.1.8 | RIA_1721 | -

Subsystem: Lipoic acid metabolism